adenosylcobalamin biosynthesis from adenosylcobinamide-GDP I in Citrobacter youngae
Subsystem of Citrobacter_youngae_Metacyc (JunGeng/Microbiota-D3), a genome-scale metabolic model of Citrobacter youngae. It holds 3 reactions and 3 genes.

- 5,6-dimethylbenzimidazole + beta-nicotinate D-ribonucleotide → alpha-ribazole 5'-phosphate + nicotinate + H+ in the system. nicotinate D-ribonucleotide:5,6-dimethylbenzimidazole phospho-D-ribosyltransferase;nicotinate-nucleotide--dimethylbenzimidazole phosphoribosyltransferase (EC 2.4.2.21), encoded by WP_124021650.1.
- adenosylcobinamide-GDP + alpha-ribazole 5'-phosphate → adenosylcobalamin 5'-phosphate + GMP + H+ in the system. adenosyl-cobalamin-5'-phosphate synthase;adenosylcobinamide-GDP:alpha-ribazole-5-phosphate ribazoletransferase;cobalamin 5'-phosphate synthase;adenosylcobalamin synthase (EC 2.7.8.26), encoded by cobS.
- adenosylcobalamin 5'-phosphate + H2O → adenosylcobalamin + phosphate in the system. adenosylcobalamine-5'-phosphate phosphatase;alpha-ribazole-5'-phosphate phosphatase;adenosylcobalamin 5'-phosphate phosphatase (EC 3.1.3.73), encoded by WP_124021308.1. PMID 12195810.